SRR9220271.asm1 (Gibbons-Lab/2021_microbiome_course_data): Carbohydrates and related molecules
Organism: an organism or community that the file does not name
13 reactions and 11 genes.
The model file names no subsystems; reactions are grouped by the subsystem or pathway that their identifiers have in BiGG, VMH, KEGG or MetaCyc, so a group may be only a fragment of its pathway.

1. Aldehyde dehydrogenase  propanal  NAD (ALDD3)
   H2O + NAD+ + Propanal -> 2 H+ + NADH + Propionate (n-C3:0)  (cytosol)
   Genes: k141_42_96
   MetaNetX MNXR95751

2. Aldehyde dehydrogenase  aminoacetaldehyde  NAD (ALDD31_1)
   Aminoacetaldehyde C2H5NO + H2O + NAD+ -> Glycine + 2 H+ + NADH  (cytosol)
   Genes: k141_42_96
   MetaNetX MNXR95752

3. Arabinose reductase (ARABRr), EC 1.1.1.2, 1.1.1.21
   L-Arabinose + H+ + NADPH <-> L Arabinitol + NADP+  (cytosol)
   Genes: k141_37_47
   MetaNetX MNXR95911

4. Beta glucosidase  cellobiose (BG_CELLB), EC 3.2.1.21, 3.2.1.74
   Cellobiose + H2O -> 2 D-Glucose  (extracellular space)
   Genes: k141_24_186 or k141_60_102
   KEGG R00306, R06104; MetaNetX MNXR96241

5. Beta glucosidase  methyl alpha D glucoside (BG_MADG), EC 3.2.1.21
   H2O + Alpha Methyl D glucoside -> D-Glucose + Methanol  (extracellular space)
   Genes: k141_24_186
   MetaNetX MNXR142673

6. Beta glucosidase (BG_MBDG), EC 3.2.1.21
   H2O + Beta Methylglucoside -> D-Glucose + Methanol  (extracellular space)
   Genes: k141_24_186
   MetaNetX MNXR96248

7. FORAMD, EC 3.5.1.49
   Formamide + H2O -> Formate + Ammonium  (cytosol)
   Genes: k141_9_67
   Rhea 21948, 21949; KEGG R00524; MetaNetX MNXR99615

8. Glyoxalate carboligase (GLXCBL), EC 4.1.1.47
   2 Glyoxylate + H+ -> 2 Hydroxy 3 oxopropanoate + CO2  (cytosol)
   Genes: k141_52_124
   Rhea 10136, 10137; KEGG R00013; MetaNetX MNXR100303

9. 2 hydroxy 3 oxopropionate reductase  NAD (HOXPRx), EC 1.1.1.60
   (R)-Glycerate + NAD+ <-> 2 Hydroxy 3 oxopropanoate + H+ + NADH  (cytosol)
   Genes: k141_27_149
   Rhea 18845, 18846; KEGG R01745; MetaNetX MNXR100682

10. Gluconokinase (GNKr), EC 2.7.1.12
   ATP + D Gluconate <-> 6-Phospho-D-gluconate + ADP + H+  (cytosol)
   Genes: k141_53_27
   Rhea 19433, 19434; KEGG R01737; MetaNetX MNXR100390

11. Maltodextrin glucosidase  dextrin (MLTG6)
   Dextrin + 2 H2O -> 2 D-Glucose  (cytosol)
   Genes: k141_42_68
   MetaNetX MNXR101624

12. B phosphoglucomutase (PGMT_B), EC 5.4.2.6
   Beta D glucose 6 phosphate <-> Beta D Glucose 1 phosphate  (cytosol)
   Genes: k141_55_31
   Rhea 20113, 20114; KEGG R02728; MetaNetX MNXR102549

13. Salicin 6 phosphate glucohydrolase (S6PG), EC 3.2.1.86
   H2O + Salicin 6-phosphate -> 2 Hydroxymethyl phenol + D-Glucose 6-phosphate  (cytosol)
   Genes: k141_24_186 or k141_24_187 or (k141_24_186 and k141_24_187)
   MetaNetX MNXR95104

Genes: k141_42_96, k141_37_47, k141_24_186, k141_60_102, k141_9_67, k141_52_124, k141_53_27, k141_27_149, k141_42_68, k141_55_31, k141_24_187